A KEGG organism pathway
Organism: Neisseria meningitidis 8013 (serogroup C) (Prokaryotes > Bacteria > Betaproteobacteria > Neisseria)
The steps and any description are KEGG's general ones. This genome's genes are matched to them by orthology.

Interactions and regulation (reference wiring, genes placed by orthology):
* Sulfate/Thiosulfate is linked to the complex of cysA + cysW + cysT + NMV_1351 [cysP] (relation type not given).
* Capsular polysaccharide is linked to the complex of ctrC + ctrD + ctrB (relation type not given).
* Thiamine is linked to the complex of NMV_2246 [thiQ] + NMV_2229 [thiP] + thiB (relation type not given).
* Fe3+ is linked to the complex of fbpC + fbpB + fbpA (relation type not given).
* L-Cystine is linked to the complex of NMV_1607 [tcyC] + NMV_1608 [tcyB] + NMV_1609 [tcyA] (relation type not given).
* Lipoprotein is linked to the complex of lolD + lolC (relation type not given).
* Putrescine is linked to the complex of NMV_1800 [potI] + NMV_1802 [potG] + NMV_0508 [potF]/NMV_0786 [potF]/NMV_1787 [potF] + NMV_1801 [potH] (relation type not given).
* Lipopolysaccharide is linked to the complex of NMV_0394 [lptB] + NMV_0829 [lptG] + NMV_0830 [lptF] (relation type not given).
* D-Methionine is linked to the complex of NMV_2139 [metN] + NMV_2138 [metI] + NMV_2137 [metQ] (relation type not given).
* Phospholipid is linked to the complex of NMV_2159 [mlaF] + NMV_2158 [mlaE] + NMV_2156 [mlaC] + NMV_2157 [mlaD] + NMV_2155 [mlaB] (relation type not given).

Genes:
* NMV_1351: putative sulfate-binding protein [K02048]
* cysT (NMV_1519): sulfate transport system permease protein CysT [K02046]
* cysW (NMV_1520): sulfate transport system permease protein CysW [K02047]
* cysA (NMV_1521): sulfate/thiosulfate import ATP-binding protein CysA (sulfate-transporting ATPase) [K02045; EC 7.3.2.3]
* fbpA (NMV_1774): iron(III)-transport system iron-binding protein FbpB (major ferric iron-binding protein; FBP; major iron-regulated protein; MIRP; Iron(III) periplasmic binding protein) [K02012]
* fbpB (NMV_1775): iron(III)-transport system permease protein FbpB [K02011]
* fbpC (NMV_1776): iron(III)-transport system ATP-binding protein FbpC (ferric cations import ATP-binding protein FbpC) [K02010; EC 7.2.2.7]
* thiB (NMV_0039): thiamine-binding periplasmic protein [K02064]
* NMV_2229: putative transporter [K02063]
* NMV_2246: putative ABC transporter ATP-binding protein [K02062; EC 7.6.2.15]
* NMV_0508: putative spermidine/putrescine-binding lipoprotein [K11073]
* NMV_0786: putative spermidine/putrescine-binding lipoprotein [K11073]
* NMV_1787: putative spermidine/putrescine-binding lipoprotein [K11073]
* NMV_1800: putative spermidine/putrescine transport system permease protein [K11074]
* NMV_1801: putative spermidine/putrescine transport system permease protein [K11075]
* NMV_1802: putative spermidine/putrescine transport system ATP-binding protein [K11076; EC 7.6.2.16]
* NMV_2156: conserved hypothetical periplasmic protein [K07323]
* NMV_2157: conserved hypothetical integral membrane protein [K02067]
* NMV_2158: conserved hypothetical membrane protein [K02066]
* NMV_2155: conserved hypothetical protein [K07122]
* NMV_2159: putative ABC transporter ATP-binding protein [K02065]
* NMV_1609: putative amino acid ABC transporter binding lipoprotein [K02424]
* NMV_1608: putative amino acid ABC transporter permease protein [K10009]
* NMV_1607: putative amino acid ABC transporter ATP-binding protein [K10010; EC 7.4.2.1]
* NMV_2137: putative D-methionine-binding lipoprotein MetQ [K02073]
* NMV_2138: putative D-methionine transport system permease protein MetI [K02072]
* NMV_2139: putative D-methionine transport system ATP-binding protein MetN [K02071]
* ctrB (NMV_0073): polysialic acid capsule export inner-membrane protein CtrB [K10107]
* ctrC (NMV_0074): polysialic acid capsule export inner-membrane protein CtrC [K09688]
* ctrD (NMV_0075): polysialic acid capsule export ATP-binding protein CtrD [K09689; EC 7.6.2.12]
* lolC (NMV_1195): lipoprotein-releasing system transmembrane protein LolC [K09808]
* lolD (NMV_1196): lipoprotein-releasing system ATP-binding protein LolD [K09810; EC 7.6.2.-]
* NMV_0830: conserved hypothetical integral membrane protein [K07091]
* NMV_0829: conserved hypothetical integral membrane protein [K11720]
* NMV_0394: putative ABC transporter ATP-binding protein [K06861; EC 7.5.2.5]
* NMV_1842: putative ABC transporter ATP-binding protein [K19340]
* ftsX (NMV_0008): cell division protein FtsX [K09811]
* ftsE (NMV_0007): cell division ATP-binding protein FtsE [K09812]
* msbA (NMV_2107): lipid A export ATP-binding/permease protein MsbA [K11085; EC 7.5.2.6]
* NMV_0990: putative FrpA/C translocation ATP-binding protein [K11004]
* NMV_1949: putative bacteriocin/pheromone secretion/processing ATP-binding protein [K13409]
* NMV_0289: putative ABC transporter ATP-binding protein [K18893]
* NMV_1876: putative ABC transporter ATP-binding protein [K05685; EC 7.6.2.-]

The pathway described above: ABC transporters - Neisseria meningitidis 8013 (serogroup C)
KEGG pathway nmt02010
Class: Environmental Information Processing > Membrane transport

The ATP-binding cassette (ABC) transporters form one of the largest known protein families, and are widespread in bacteria, archaea, and eukaryotes. They couple ATP hydrolysis to active transport of a wide variety of substrates such as ions, sugars, lipids, sterols, peptides, proteins, and drugs. The structure of a prokaryotic ABC transporter usually consists of three components; typically two integral membrane proteins each having six transmembrane segments, two peripheral proteins that bind and hydrolyze ATP, and a periplasmic (or lipoprotein) substrate-binding protein. Many of the genes for the three components form operons as in fact observed in many bacterial and archaeal genomes. On the other hand, in a typical eukaryotic ABC transporter, the membrane spanning protein and the ATP-binding protein are fused, forming a multi-domain protein with the membrane-spanning domain (MSD) and the nucleotide-binding domain (NBD).
